Cardiolipin Biosynthesis CL(i-12:0/13:0/i-18:0/i-22:0) (SMP0670220)

Organism: Rattus norvegicus
Category: Metabolite Pathway / Metabolic
Propagated by homology from SMP0228265

Summary:
Cardiolipin (CL) is an important component of the inner mitochondrial membrane where it constitutes about 20% of the total lipid composition. It is essential for the optimal function of numerous enzymes that are involved in mitochondrial energy metabolism (Wikipedia). Cardiolipin biosynthesis occurs mainly in the mitochondria, but there also exists an alternative synthesis route for CDP-diacylglycerol that takes place in the endoplasmic reticulum. This second route may supplement this pathway. All membrane-localized enzymes are coloured dark green in the image. First, dihydroxyacetone phosphate (or glycerone phosphate) from glycolysis is used by the cytosolic enzyme glycerol-3-phosphate dehydrogenase [NAD(+)] to synthesize sn-glycerol 3-phosphate. Second, the mitochondrial outer membrane enzyme glycerol-3-phosphate acyltransferase esterifies an acyl-group to the sn-1 position of sn-glycerol 3-phosphate to form 1-acyl-sn-glycerol 3-phosphate (lysophosphatidic acid or LPA). Third, the enzyme 1-acyl-sn-glycerol-3-phosphate acyltransferase converts LPA into phosphatidic acid (PA or 1,2-diacyl-sn-glycerol 3-phosphate) by esterifying an acyl-group to the sn-2 position of the glycerol backbone. PA is then transferred to the inner mitochondrial membrane to continue cardiolipin synthesis. Fourth, magnesium-dependent phosphatidate cytidylyltransferase catalyzes the conversion of PA into CDP-diacylglycerol. Fifth, CDP-diacylglycerol--glycerol-3-phosphate 3-phosphatidyltransferase synthesizes phosphatidylglycerophosphate (PGP). Sixth, phosphatidylglycerophosphatase and protein-tyrosine phosphatase dephosphorylates PGP to form phosphatidylglycerol (PG). Last, cardiolipin synthase catalyzes the synthesis of cardiolipin by transferring a phosphatidyl group from a second CDP-diacylglycerol to PG. It requires a divalent metal cation cofactor.

References:
PMID 15057822, PMID 22673903, PMID 15489334, PMID 15632090